One subsystem of 1338035.3 (emmamglass/PATHGENN), a genome-scale metabolic model of Campylobacter jejuni 32488: 69 reactions and 64 genes.
The model file names no subsystems; reactions are grouped by the subsystem or pathway that their identifiers have in BiGG, VMH, KEGG or MetaCyc, so a group may be only a fragment of its pathway.
Identifiers like pmob:HG718_01310 are KEGG genes, often of other species, which seem to stand in for this genome's matching genes.

- PPi + APS → ATP + Sulfate in the cytosol. Sulfate Adenylyltransferase (EC 2.7.7.4), encoded by pmob:HG718_01310 or bju:BJ6T_83700 or taz:TREAZ_1731 or ccoi:YSU_00810 or cjz:M635_02960 or esa:ESA_00540 or cjz:M635_02955 or cad:Curi_c25190 or cje:Cj1609 or ant:Arnit_3091.
- ATP + APS ⇌ 3-phosphoadenylylsulfate + ADP + H+ in the cytosol. Adenylylsulfate Kinase (EC 2.7.1.25), encoded by pmob:HG718_01310 or bju:BJ6T_83700 or cjz:M635_02970 or taz:TREAZ_1731 or cad:Curi_c25190 or ave:Arcve_1017.
- ATP → cAMP + PPi + H+ in the cytosol. Adenylate Cyclase, Nucleus (EC 4.6.1.1), encoded by dto:TOL2_C40630 or len:LEP3755_10520 or sulr:B649_05835 or fpf:DCC35_19885 or ter:Tery_3412 or aba:Acid345_2395 or lep:Lepto7376_4199.
- H2O + cAMP → AMP + H+ in the cytosol. Adenosine 3',5'-Phosphate 5'-Nucleotidohydrolase, Nucleus (EC 3.1.4.17, 3.1.4.53), encoded by nbv:T478_0418.
- GTP → cGMP + PPi + H+ in the cytosol. Guanylate Cyclase, Nucleus (EC 4.6.1.1, 4.6.1.2), encoded by dto:TOL2_C40630 or len:LEP3755_10520 or sulr:B649_05835 or fpf:DCC35_19885 or ter:Tery_3412 or aba:Acid345_2395 or lep:Lepto7376_4199.
- H2O + AMP ⇌ Adenine + alpha-D-Ribose 5-phosphate in the cytosol. Amp Phosphoribohydrolase (EC 3.2.2.4), encoded by gni:GNIT_2476.
- H2O + Adenosine ⇌ Adenine + beta-D-Ribofuranose in the cytosol. N-Ribosyladenine Ribohydrolase (EC 3.2.2.1, 3.2.2.7), encoded by clr:UPTC16701_1313 or cln:UPTC3659_1553.
- PRPP + Adenine → PPi + AMP + H+ in the cytosol. ADENPRIBOSYLTRAN-RXN (EC 2.4.2.7, 2.4.2.8), encoded by cje:Cj0927 or syf:Synpcc7942_2454.
- H2O + Inosine ⇌ HYXN + beta-D-Ribofuranose in the cytosol. Inosinase (EC 3.2.2.1, 3.2.2.2), encoded by clr:UPTC16701_1313 or cln:UPTC3659_1553.
- H2O + IMP ⇌ HYXN + ribose-5-phosphate in the cytosol. 5'-Inosinate phosphoribohydrolase (EC 3.2.2.12), no gene assigned.
- H2O + Guanosine ⇌ Guanine + beta-D-Ribofuranose in the cytosol. Guanosine ribohydrolase (EC 3.2.2.1), encoded by clr:UPTC16701_1313 or cln:UPTC3659_1553.
- PRPP + Guanine → GMP + PPi + H+ in the cytosol. Diphosphate 5-Phospho-Alpha-D-Ribosyltransferase (EC 2.4.2.22, 2.4.2.7, 2.4.2.8), encoded by cjl:PJ17_07245 or cje:Cj0927 or syf:Synpcc7942_2454.
- H2O + GMP ⇌ Guanosine + Phosphate in the cytosol. 5'-AMP nucleotidase (EC 3.1.3.5), encoded by cjz:M635_05760.
- ATP + H+ + GMP ⇌ ADP + GDP in the cytosol. Guanylate Kinase (EC 2.7.4.8), encoded by cjs:CJS3_1219.
- ApppA + H2O → ADP + AMP + H+ in the cytosol. Bis(5'-Adenosyl)-Triphosphatase (EC 3.6.1.29), encoded by kba:A0U89_01885.
- IDP + ATP ⇌ ITP + ADP in the cytosol. ATP:IDP phosphotransferase (EC 2.7.4.6), encoded by cjz:M635_05960.
- H2O + ITP → PPi + 2 H+ + IMP in the cytosol. Inosine 5'-triphosphate pyrophosphohydrolase (EC 3.6.1.-, 3.6.1.19, 3.6.1.8), encoded by cjn:ICDCCJ07001_1310.
- IMP + GTP + L-Aspartate → Adenylosuccinate + Phosphate + GDP + 2 H+ in the cytosol. ADENYLOSUCCINATE-SYNTHASE-RXN (EC 6.3.4.4), encoded by cjj:CJJ81176_1490.
- Adenylosuccinate ⇌ AMP + Fumarate in the cytosol. 6-N-(1,2-dicarboxyethyl)AMP AMP-lyase (EC 4.3.2.2), encoded by cjp:A911_00110 or cje:Cj1394.
- SAICAR ⇌ AICAR + Fumarate in the cytosol. 6-N-(1,2-Dicarboxyethyl)Amp Amp-Lyase (EC 4.3.2.2), encoded by cjp:A911_00110 or cje:Cj1394.
- 10-Formyltetrahydrofolate + AICAR ⇌ FAICAR + Tetrahydrofolate in the cytosol. 10-Formyltetrahydrofolate:5'-phosphoribosyl-5-amino-4- (EC 2.1.2.3), encoded by cjz:M635_00255.
- 10-Formyltetrahydrofolate + GAR ⇌ H+ + Tetrahydrofolate + N-Formyl-GAR in the cytosol. Phosphoribosylglycinamide Formyltransferase (EC 2.1.2.2), encoded by cji:CJSA_0177.
- N-Formyl-GAR + H2O + ATP + L-Glutamine → 5'-Phosphoribosylformylglycinamidine + ADP + Phosphate + L-Glutamate + H+ in the cytosol. Phosphoribosylformylglycinamidine Synthase (EC 6.3.5.3), encoded by taci:TDSAC_1210 or tnr:Thena_1233.
- ATP + 5'-Phosphoribosylformylglycinamidine ⇌ AIR + ADP + Phosphate + H+ in the cytosol. Phosphoribosylformylglycinamidine Cyclo-Ligase (EC 6.3.3.1), encoded by cje:Cj1529c.
- FAICAR → H2O + IMP in the cytosol. IMP 1,2-hydrolase (decyclizing) (EC 2.1.2.3, 3.5.4.10), encoded by cjz:M635_00255.
- H2O + NAD + IMP ⇌ XMP + NADH + H+ in the cytosol. IMP dehydrogenase (EC 1.1.1.205), encoded by net:Neut_2250 or cjz:M635_01000.
- H2O + XMP → Xanthosine + Phosphate in the cytosol. Xanthosine 5'-Phosphate Phosphohydrolase (EC 3.1.3.5), encoded by cjz:M635_05760.
- H2O + Xanthosine ⇌ D-Ribose + XAN in the cytosol. RXN0-363 (EC 3.2.2.1, 3.2.2.8), encoded by clr:UPTC16701_1313 or cln:UPTC3659_1553.
- XAN + PRPP → PPi + H+ + XMP in the cytosol. Xmp:Pyrophosphate Phosphoribosyltransferase (EC 2.4.2.22, 2.4.2.8), encoded by cjl:PJ17_07245.
- ATP + NH3 + XMP → PPi + AMP + 3 H+ + GMP in the cytosol. Gmp Synthetase (EC 6.3.4.1, 6.3.5.2), encoded by cjz:M635_01935.
- H2O + ATP + L-Glutamine + XMP → PPi + AMP + L-Glutamate + 3 H+ + GMP in the cytosol. GMP synthase (EC 6.3.5.2), encoded by cjz:M635_01935.
- H2O + IMP ⇌ Inosine + Phosphate in the cytosol. 5'-AMP nucleotidase (EC 3.1.3.5, 3.1.3.99), encoded by cjz:M635_05760.
- →. ATP:ADP phosphatransferase, encoded by cjz:M635_05960. Closed in the default model.
- GDP + ATP ⇌ ADP + GTP in the cytosol. Gdp Phosphotransferase (EC 2.7.4.6), encoded by cjz:M635_05960.
- dIDP + ATP ⇌ dITP + ADP in the cytosol. Atp:Didp Phosphotransferase (EC 2.7.4.6), encoded by cjz:M635_05960.
- H2O + dITP → dIMP + PPi + 2 H+ in the cytosol. 2'-Deoxyinosine-5'-triphosphate pyrophosphohydrolase (EC 3.6.1.-, 3.6.1.19), encoded by cjn:ICDCCJ07001_1310.
- H2O + ATP → ADP + Phosphate + H+ in the cytosol. 3.6.4.9-RXN (EC 3.6.1.15, 3.6.1.3, 3.6.1.5), encoded by cpas:Clopa_3989 or aaxa:NCTC10138_00241 or cjl:PJ17_05905 or cje:Cj1161c.
- 5'-Phosphoribosyl-4-carboxy-5-aminoimidazole + ATP + L-Aspartate → SAICAR + ADP + Phosphate + 2 H+ in the cytosol. Phosphoribosylaminoimidazole-Succinocarboxamide Synthetase (EC 6.3.2.6), encoded by cje:Cj0512.
- ATP + APS → Sulfate + H+ + AppppA in the cytosol. APS:ATP adenylyltransferase (EC 2.7.7.53), encoded by cjn:ICDCCJ07001_451 or mets:DK389_12320.
- AppppA + H2O ⇌ 2 ADP in the cytosol. Bis(5'-Nucleosyl)-Tetraphosphatase (Symmetrical) (EC 3.6.1.41), encoded by agu:AS4_07790.
- H2O + AppppA ⇌ ATP + AMP + H+ in the cytosol. P1,P4-Bis(5'-Adenosyl)-Tetraphosphate Adenylohydrolase (EC 3.6.1.17, 3.6.1.61), encoded by nox:C5F49_07400.
- ATP + ADP → Phosphate + H+ + AppppA in the cytosol. ADP:ATP adenylyltransferase (EC 2.7.7.53), encoded by cjn:ICDCCJ07001_451 or mets:DK389_12320.
- ADPribose + H2O → AMP + 2 H+ + ribose-5-phosphate in the cytosol. Adp-Ribose Pyrophosphatase (EC 3.6.1.-, 3.6.1.13, 3.6.1.21), encoded by fgi:OP10G_3799.
- ATP + GTP ⇌ Guanosine 5'-triphosphate,3'-diphosphate + AMP + 2 H+ in the cytosol. Gtp Diphosphokinase (EC 2.7.6.5), encoded by cjz:M635_02050.
- H2O + Guanosine 5'-triphosphate,3'-diphosphate → Phosphate + H+ + Guanosine 3',5'-bis(diphosphate) in the cytosol. Guanosine-5'-Triphosphate,3'-Diphosphate Pyrophosphatase (EC 3.6.1.11, 3.6.1.40), encoded by cji:CJSA_0327 or cjl:PJ17_06320.
- Guanosine 3',5'-bis(diphosphate) + H2O → PPi + GDP in the cytosol. Guanosine-3',5'-bis(diphosphate) 3'-pyrophosphohydrolase (EC 3.1.7.2), encoded by cjz:M635_02050.
- 5'-Phosphoribosyl-4-carboxy-5-aminoimidazole → 5-phosphoribosyl-5-carboxyaminoimidazole + H+ in the cytosol. 5-carboxyamino-1-(5-phospho-D-ribosyl)imidazole carboxymutase (EC 5.4.99.18), encoded by cjz:M635_07840.
- H2O + GTP → PPi + 2 H+ + GMP in the cytosol. GTP diphosphohydrolase (diphosphate-forming) (EC 3.6.1.19, 3.6.1.8), encoded by cjn:ICDCCJ07001_1310.
- H2O + AMP → Adenosine + Phosphate in the cytosol. 5'-Nucleotidase (EC 3.1.3.5), encoded by cjz:M635_05760.
- dAMP + H2O → Deoxyadenosine + Phosphate in the cytosol. 2'-Deoxyadenosine 5'-monophosphate phosphohydrolase (EC 3.1.3.5), encoded by cjz:M635_05760 or fsa:C5Q98_00870.
- ATP + H+ + dAMP ⇌ ADP + dADP in the cytosol. Atp:Damp Phosphotransferase (EC 2.7.4.11, 2.7.4.3), encoded by cjj:CJJ81176_0667.
- dADP + ATP ⇌ dATP + ADP in the cytosol. Dadp Phosphotransferase (EC 2.7.4.6), encoded by cjz:M635_05960.
- Phosphoenolpyruvate + H+ + dADP ⇌ Pyruvate + dATP in the cytosol. dATP:pyruvate 2-O-phosphotransferase (EC 2.7.1.40), encoded by cjz:M635_06270.
- GDP + Phosphoenolpyruvate + H+ ⇌ Pyruvate + GTP in the cytosol. GTP:pyruvate 2-O-phosphotransferase (EC 2.7.1.40), encoded by cjz:M635_06270.
- Phosphoenolpyruvate + H+ + dGDP ⇌ Pyruvate + dGTP in the cytosol. dATP:pyruvate O2-phosphotransferase (EC 2.7.1.40), encoded by cjz:M635_06270.
- dGDP + ATP ⇌ dGTP + ADP in the cytosol. Dgdp Phosphotransferase (EC 2.7.4.6), encoded by cjz:M635_05960.
- H2O + dGTP → dGMP + PPi + 2 H+ in the cytosol. 2'-Deoxyguanosine 5'-triphosphate diphosphohydrolase (EC 3.6.1.-, 3.6.1.19), encoded by cjn:ICDCCJ07001_1310.
- H2O + dGMP → Deoxyguanosine + Phosphate in the cytosol. 2'-Deoxyguanosine 5'-monophosphate phosphohydrolase (EC 3.1.3.5), encoded by cjz:M635_05760 or fsa:C5Q98_00870.
- ATP + H+ + dGMP ⇌ ADP + dGDP in the cytosol. Dgmp Phosphotransferase (EC 2.7.4.12, 2.7.4.8), encoded by cjs:CJS3_1219.
- GDP + trdrd ⇌ H2O + dGDP + trdox in the cytosol. 2'-Deoxyguanosine 5'-diphosphate:oxidized-thioredoxin (EC 1.17.4.1), encoded by cje:Cj0231c or cjz:M635_04480.
- ADP + trdrd ⇌ H2O + dADP + trdox in the cytosol. 2'-Deoxyadenosine 5'-diphosphate:oxidized-thioredoxin (EC 1.17.4.1), encoded by cje:Cj0231c or cjz:M635_04480.
- ATP + AMP + H+ ⇌ 2 ADP in the cytosol. Adenylokinase (EC 2.7.4.3), encoded by cjj:CJJ81176_0667.
- XppppX + H2O → H+ + XMP + XTP in the cytosol. P1,P4-Bis(5'-nucleosyl)-tetraphosphate nucleotidohydrolase (EC 3.6.1.17), encoded by nox:C5F49_07400.
- XTP + H2O → PPi + 2 H+ + XMP in the cytosol. XTP pyrophosphohydrolase (EC 3.6.1.-, 3.6.1.19, 3.6.1.66), encoded by cjn:ICDCCJ07001_1310.
- GppppG + H2O → GTP + H+ + GMP in the cytosol. Bis(5'-Nucleosyl)-Tetraphosphatase (Asymmetrical) (EC 3.6.1.17), encoded by nox:C5F49_07400.
- 5-Amino-4-imidazolecarboxyamide + PRPP → AICAR + PPi + H+ in the cytosol. 1-(5'-Phosphoribosyl)-5-Amino-4-Imidazolecarboxamide:Pyrophosphate Phosphoribosyltransferase (EC 2.4.2.7), encoded by cje:Cj0927 or syf:Synpcc7942_2454.
- 5-Hydroxyisourate + H2O ⇌ 5-Hydroxy-2-oxo-4-ureido-2,5-dihydro-1H-imidazole-5-carboxylate + H+ in the cytosol. Hydroxyisourate Hydrolase (EC 3.5.2.17), encoded by cje:Cj0715.
- H2O + L-Glutamine + PRPP → PPi + L-Glutamate + H+ + 5-Phosphoribosylamine in the cytosol. Glutamine Ribosylpyrophosphate 5-Phosphate Amidotransferase (EC 2.4.2.14), encoded by cje:Cj0196c.
- 5-Phosphoribosylamine + ATP + Glycine → ADP + Phosphate + H+ + GAR in the cytosol. Phosphoribosylglycinamide Synthetase (EC 6.3.4.13), encoded by cje:Cj1250.

Genes: pmob:HG718_01310, bju:BJ6T_83700, taz:TREAZ_1731, ccoi:YSU_00810, cjz:M635_02960, esa:ESA_00540, cjz:M635_02955, cad:Curi_c25190, cje:Cj1609, ant:Arnit_3091, cjz:M635_02970, ave:Arcve_1017, dto:TOL2_C40630, len:LEP3755_10520, sulr:B649_05835, fpf:DCC35_19885, ter:Tery_3412, aba:Acid345_2395, lep:Lepto7376_4199, gni:GNIT_2476, kba:A0U89_01885, cjz:M635_05960, cpas:Clopa_3989, aaxa:NCTC10138_00241, cjl:PJ17_05905, cje:Cj1161c, taci:TDSAC_1210, tnr:Thena_1233, cje:Cj0512, agu:AS4_07790, cjn:ICDCCJ07001_451, mets:DK389_12320, nbv:T478_0418, cjj:CJJ81176_1490, net:Neut_2250, cjz:M635_01000, fgi:OP10G_3799, cjp:A911_00110, cje:Cj1394, cjz:M635_02050, cjl:PJ17_07245, cje:Cj0927, syf:Synpcc7942_2454, cjz:M635_07840, cjn:ICDCCJ07001_1310, cji:CJSA_0327, cjl:PJ17_06320, cjz:M635_05760, fsa:C5Q98_00870, cjz:M635_01935, clr:UPTC16701_1313, cln:UPTC3659_1553, cjj:CJJ81176_0667, cje:Cj0231c, cjz:M635_04480, nox:C5F49_07400, cjz:M635_00255, cje:Cj0715, cje:Cj1529c, cji:CJSA_0177, cjs:CJS3_1219, cjz:M635_06270, cje:Cj1250, cje:Cj0196c

Subsystem: Purine metabolism